Path2Models BMID000000142812: Carbon fixation in photosynthetic organisms
Organism: Chlamydia trachomatis E/SotonE4
17 reactions and 19 genes.
The model assigns no subsystems; reactions are grouped by the KEGG pathway of their KEGG reaction, so a group may be only a fragment of its pathway. Arrows are two-way because the pipeline did not curate directions.

- 3-phosphonato-D-glyceroyl phosphate(4-) + ADP <-> 3-phospho-D-glycerate + ATP in the intracellular. ATP:3-phospho-D-glycerate 1-phosphotransferase (EC 2.7.2.3), encoded by SOTONE4_00736 or MetaCyc_GJU4_733_MONOMER.
- H(+) + 3-phosphonato-D-glyceroyl phosphate(4-) + NADPH <-> NADP(+) + D-glyceraldehyde 3-phosphate + phosphate in the intracellular. D-glyceraldehyde-3-phosphate:NADP+ oxidoreductase (phosphorylating) (EC 1.2.1.13, 1.2.1.59), encoded by SOTONE4_00536 or MetaCyc_GJU4_536_MONOMER.
- H(+) + NADH(2-) + 3-phosphonato-D-glyceroyl phosphate(4-) <-> D-glyceraldehyde 3-phosphate + NAD(+) + phosphate in the intracellular. D-glyceraldehyde-3-phosphate:NAD+ oxidoreductase (phosphorylating) (EC 1.2.1.12, 1.2.1.13, 1.2.1.59), encoded by SOTONE4_00536.
- glycerone phosphate <-> D-glyceraldehyde 3-phosphate in the intracellular. D-glyceraldehyde-3-phosphate aldose-ketose-isomerase (EC 5.3.1.1), encoded by SOTONE4_00342 or MetaCyc_GJU4_346_MONOMER.
- sedoheptulose 7-phosphate(2-) + D-glyceraldehyde 3-phosphate <-> D-xylulose 5-phosphate(2-) + D-ribose 5-phosphate in the intracellular. Sedoheptulose-7-phosphate:D-glyceraldehyde-3-phosphate glycolaldehyde transferase (EC 2.2.1.1), encoded by SOTONE4_00801 or MetaCyc_GJU4_798_MONOMER.
- D-ribulose 5-phosphate(2-) <-> D-ribose 5-phosphate in the intracellular. D-ribose-5-phosphate aldose-ketose-isomerase (EC 5.3.1.20, 5.3.1.6), encoded by SOTONE4_00219 or MetaCyc_GJU4_224_MONOMER.
- D-xylulose 5-phosphate(2-) <-> D-ribulose 5-phosphate(2-) in the intracellular. D-Ribulose-5-phosphate 3-epimerase (EC 5.1.3.1), encoded by SOTONE4_00123 or MetaCyc_GJU4_125_MONOMER.
- D-xylulose 5-phosphate(2-) + D-erythrose 4-phosphate(2-) <-> D-glyceraldehyde 3-phosphate + beta-D-fructofuranose 6-phosphate(2-) in the intracellular. D-Fructose 6-phosphate:D-glyceraldehyde-3-phosphate glycolaldehyde transferase (EC 2.2.1.1), encoded by SOTONE4_00801 or MetaCyc_GJU4_798_MONOMER.
- D-fructofuranose 1,6-bisphosphate(4-) <-> D-glyceraldehyde 3-phosphate + glycerone phosphate in the intracellular. D-fructose-1,6-bisphosphate D-glyceraldehyde-3-phosphate-lyase (glycerone-phosphate-forming) (EC 4.1.2.13), encoded by MetaCyc_GJU4_226_MONOMER.
- H2O + D-fructofuranose 1,6-bisphosphate(4-) <-> beta-D-fructofuranose 6-phosphate(2-) + phosphate in the intracellular. D-Fructose-1,6-bisphosphate 1-phosphohydrolase (EC 3.1.3.11), encoded by SOTONE4_00209.
- H(+) + NADH(2-) + oxaloacetate <-> NAD(+) + (S)-malate in the intracellular. (S)-malate:NAD+ oxidoreductase (EC 1.1.1.299, 1.1.1.37, 1.1.1.38), encoded by SOTONE4_00395.
- H(+) + oxaloacetate + NADPH <-> NADP(+) + (S)-malate in the intracellular. (S)-malate:NADP+ oxidoreductase (EC 1.1.1.299, 1.1.1.82), encoded by SOTONE4_00395 or MetaCyc_GJU4_397_MONOMER.
- NAD(+) + (S)-malate <-> NADH(2-) + CO(2) + pyruvate in the intracellular. (S)-malate:NAD+ oxidoreductase (decarboxylating) (EC 1.1.1.38, 1.1.1.39, 1.1.1.40, 4.1.1.3), encoded by MetaCyc_GJU4_397_MONOMER.
- CO(2) + ADP + phosphoenolpyruvate <-> ATP + oxaloacetate in the intracellular. ATP:oxaloacetate carboxy-lyase (transphosphorylating;phosphoenolpyruvate-forming) (EC 4.1.1.49), encoded by SOTONE4_00754 or MetaCyc_GJU4_751_MONOMER.
- H(+) + oxaloacetate + phosphate <-> CO(2) + H2O + phosphoenolpyruvate in the intracellular. phosphate:oxaloacetate carboxy-lyase (adding phosphate;phosphoenolpyruvate-forming) (EC 4.1.1.31), encoded by SOTONE4_00754.
- CO(2) + pyruvate + NADPH <-> NADP(+) + (S)-malate in the intracellular. (S)-Malate:NADP+ oxidoreductase(oxaloacetate-decarboxylating) (EC 1.1.1.38, 1.1.1.39, 1.1.1.40, 4.1.1.3), encoded by MetaCyc_GJU4_397_MONOMER.
- oxaloacetate + L-glutamate <-> 2-oxoglutarate + L-aspartate(1-) in the intracellular. L-Aspartate:2-oxoglutarate aminotransferase (EC 2.6.1.1), encoded by MetaCyc_GJU4_672_MONOMER.

Genes: SOTONE4_00536, SOTONE4_00342, MetaCyc_GJU4_346_MONOMER, SOTONE4_00736, MetaCyc_GJU4_733_MONOMER, SOTONE4_00395, SOTONE4_00801, MetaCyc_GJU4_798_MONOMER, SOTONE4_00219, MetaCyc_GJU4_224_MONOMER, SOTONE4_00123, MetaCyc_GJU4_125_MONOMER, MetaCyc_GJU4_536_MONOMER, SOTONE4_00754, MetaCyc_GJU4_751_MONOMER, SOTONE4_00209, MetaCyc_GJU4_397_MONOMER, MetaCyc_GJU4_226_MONOMER, MetaCyc_GJU4_672_MONOMER